A KEGG organism pathway
Organism: Aquirufa antheringensis (Prokaryotes > Bacteria > Bacteroidota > Aquirufa)
The steps and any description are KEGG's general ones. This genome's genes are matched to them by orthology.

Reaction sequence 1
Step 1: Pyruvate => (S)-2-Acetolactate. (S)-2-Acetolactate + CO2 <=> 2 Pyruvate (R00226, EC 2.2.1.6). Catalysed by acetolactate synthase I/II/III large subunit: ilvB (G9X63_07655); acetolactate synthase I/III small subunit: ilvN (G9X63_07660).
Step 2: (S)-2-Acetolactate <=> 3-Hydroxy-3-methyl-2-oxobutanoic acid (R05071, EC 1.1.1.86). Catalysed by ketol-acid reductoisomerase: ilvC (G9X63_07665).
Step 3: 3-Hydroxy-3-methyl-2-oxobutanoic acid => (R)-2,3-Dihydroxy-3-methylbutanoate. (R)-2,3-Dihydroxy-3-methylbutanoate + NADP+ <=> 3-Hydroxy-3-methyl-2-oxobutanoic acid + NADPH + H+ (R04440, EC 1.1.1.86). Catalysed by ketol-acid reductoisomerase: ilvC.
Alternative to steps 2-3: (S)-2-Acetolactate => (R)-2,3-Dihydroxy-3-methylbutanoate. (R)-2,3-Dihydroxy-3-methylbutanoate + NADP+ <=> (S)-2-Acetolactate + NADPH + H+ (R04439, EC 1.1.1.86). Catalysed by ketol-acid reductoisomerase: ilvC.
Step 4: (R)-2,3-Dihydroxy-3-methylbutanoate => 3-Methyl-2-oxobutanoic acid. (R)-2,3-Dihydroxy-3-methylbutanoate <=> 3-Methyl-2-oxobutanoic acid + H2O (R04441, EC 4.2.1.9). Catalysed by dihydroxy-acid dehydratase: ilvD (G9X63_07650).
Step 5: 3-Methyl-2-oxobutanoic acid <=> L-Valine. L-Valine + 2-Oxoglutarate <=> 3-Methyl-2-oxobutanoic acid + L-Glutamate (R01214, EC 2.6.1.42). Catalysed by branched-chain amino acid aminotransferase: G9X63_00940.
Step 6: New starting compound: 2-Oxobutanoate => (S)-2-Aceto-2-hydroxybutanoate. Pyruvate + 2-Oxobutanoate <=> (S)-2-Aceto-2-hydroxybutanoate + CO2 (R08648, EC 2.2.1.6). Catalysed by acetolactate synthase I/II/III large subunit: ilvB; acetolactate synthase I/III small subunit: ilvN.
Step 7: (S)-2-Aceto-2-hydroxybutanoate <=> (R)-3-Hydroxy-3-methyl-2-oxopentanoate (R05069, EC 1.1.1.86). Catalysed by ketol-acid reductoisomerase: ilvC.
Step 8: (R)-3-Hydroxy-3-methyl-2-oxopentanoate => (R)-2,3-Dihydroxy-3-methylpentanoate. (R)-2,3-Dihydroxy-3-methylpentanoate + NADP+ <=> (R)-3-Hydroxy-3-methyl-2-oxopentanoate + NADPH + H+ (R05068, EC 1.1.1.86). Catalysed by ketol-acid reductoisomerase: ilvC.
Step 9: (R)-2,3-Dihydroxy-3-methylpentanoate => (S)-3-Methyl-2-oxopentanoic acid. (R)-2,3-Dihydroxy-3-methylpentanoate <=> (S)-3-Methyl-2-oxopentanoic acid + H2O (R05070, EC 4.2.1.9). Catalysed by dihydroxy-acid dehydratase: ilvD.
Step 10: (S)-3-Methyl-2-oxopentanoic acid <=> L-Isoleucine. L-Isoleucine + 2-Oxoglutarate <=> (S)-3-Methyl-2-oxopentanoic acid + L-Glutamate (R02199, EC 2.6.1.42). Catalysed by branched-chain amino acid aminotransferase: G9X63_00940.

Reaction sequence 2
Step 1: L-Aspartate => 4-Phospho-L-aspartate. ATP + L-Aspartate <=> ADP + 4-Phospho-L-aspartate (R00480, EC 2.7.2.4). Catalysed by aspartate kinase: G9X63_06930; bifunctional aspartokinase / homoserine dehydrogenase 1: thrA (G9X63_09225).
Step 2: 4-Phospho-L-aspartate => L-Aspartate 4-semialdehyde. L-Aspartate 4-semialdehyde + Orthophosphate + NADP+ <=> 4-Phospho-L-aspartate + NADPH + H+ (R02291, EC 1.2.1.11). Catalysed by aspartate-semialdehyde dehydrogenase: G9X63_07290.
Step 3: L-Aspartate 4-semialdehyde => (2S,4S)-4-Hydroxy-2,3,4,5-tetrahydrodipicolinate. L-Aspartate 4-semialdehyde + Pyruvate <=> (2S,4S)-4-Hydroxy-2,3,4,5-tetrahydrodipicolinate + H2O (R10147, EC 4.3.3.7). Catalysed by 4-hydroxy-tetrahydrodipicolinate synthase: G9X63_10190.
Step 4: (2S,4S)-4-Hydroxy-2,3,4,5-tetrahydrodipicolinate => 2,3,4,5-Tetrahydrodipicolinate. 2,3,4,5-Tetrahydrodipicolinate + NAD+ + H2O <=> (2S,4S)-4-Hydroxy-2,3,4,5-tetrahydrodipicolinate + NADH + H+ (R04198, EC 1.17.1.8). Catalysed by 4-hydroxy-tetrahydrodipicolinate reductase: dapB (G9X63_11035). Alternatively: 2,3,4,5-Tetrahydrodipicolinate + NADP+ + H2O <=> (2S,4S)-4-Hydroxy-2,3,4,5-tetrahydrodipicolinate + NADPH + H+ (R04199, EC 1.17.1.8). Catalysed by 4-hydroxy-tetrahydrodipicolinate reductase: dapB.
Step 5: 2,3,4,5-Tetrahydrodipicolinate => LL-2,6-Diaminoheptanedioate. LL-2,6-Diaminoheptanedioate + 2-Oxoglutarate <=> 2,3,4,5-Tetrahydrodipicolinate + L-Glutamate + H2O (R07613, EC 2.6.1.83). Catalysed by LL-diaminopimelate aminotransferase: G9X63_02155.
Step 6: LL-2,6-Diaminoheptanedioate <=> meso-2,6-Diaminoheptanedioate (R02735, EC 5.1.1.7). Catalysed by diaminopimelate epimerase: G9X63_02790.
Step 7: meso-2,6-Diaminoheptanedioate => L-Lysine. meso-2,6-Diaminoheptanedioate <=> L-Lysine + CO2 (R00451, EC 4.1.1.20). Catalysed by diaminopimelate decarboxylase: lysA (G9X63_00420).

Reaction sequence 3
Step 1: 5-Phospho-alpha-D-ribose 1-diphosphate => 1-(5-Phospho-D-ribosyl)-ATP. 1-(5-Phospho-D-ribosyl)-ATP + Diphosphate <=> ATP + 5-Phospho-alpha-D-ribose 1-diphosphate (R01071, EC 2.4.2.17). Catalysed by ATP phosphoribosyltransferase: G9X63_10565.
Step 2: 1-(5-Phospho-D-ribosyl)-ATP => Phosphoribosyl-AMP. 1-(5-Phospho-D-ribosyl)-ATP + H2O <=> Phosphoribosyl-AMP + Diphosphate (R04035, EC 3.6.1.31). Catalysed by phosphoribosyl-AMP cyclohydrolase / phosphoribosyl-ATP pyrophosphohydrolase: G9X63_04345.
Step 3: Phosphoribosyl-AMP => 5-(5-Phospho-D-ribosylaminoformimino)-1-(5-phosphoribosyl)-imidazole-4-carboxamide. Phosphoribosyl-AMP + H2O <=> 5-(5-Phospho-D-ribosylaminoformimino)-1-(5-phosphoribosyl)-imidazole-4-carboxamide (R04037, EC 3.5.4.19). Catalysed by phosphoribosyl-AMP cyclohydrolase / phosphoribosyl-ATP pyrophosphohydrolase: G9X63_04345.
Step 4: 5-(5-Phospho-D-ribosylaminoformimino)-1-(5-phosphoribosyl)-imidazole-4-carboxamide <=> N-(5'-Phospho-D-1'-ribulosylformimino)-5-amino-1-(5''-phospho-D-ribosyl)-4-imidazolecarboxamide (R04640, EC 5.3.1.16). Catalysed by phosphoribosylformimino-5-aminoimidazole carboxamide ribotide isomerase: hisA (G9X63_04355).
Step 5: N-(5'-Phospho-D-1'-ribulosylformimino)-5-amino-1-(5''-phospho-D-ribosyl)-4-imidazolecarboxamide => D-erythro-1-(Imidazol-4-yl)glycerol 3-phosphate. N-(5'-Phospho-D-1'-ribulosylformimino)-5-amino-1-(5''-phospho-D-ribosyl)-4-imidazolecarboxamide + L-Glutamine <=> D-erythro-1-(Imidazol-4-yl)glycerol 3-phosphate + 1-(5'-Phosphoribosyl)-5-amino-4-imidazolecarboxamide + L-Glutamate (R04558, EC 4.3.2.10). Catalysed by imidazole glycerol-phosphate synthase subunit HisF: hisF (G9X63_04350); imidazole glycerol-phosphate synthase subunit HisH: hisH (G9X63_04360).
Step 6: D-erythro-1-(Imidazol-4-yl)glycerol 3-phosphate => 3-(Imidazol-4-yl)-2-oxopropyl phosphate. D-erythro-1-(Imidazol-4-yl)glycerol 3-phosphate <=> 3-(Imidazol-4-yl)-2-oxopropyl phosphate + H2O (R03457, EC 4.2.1.19). Catalysed by imidazoleglycerol-phosphate dehydratase / histidinol-phosphatase: hisB (G9X63_11005).
Step 7: 3-(Imidazol-4-yl)-2-oxopropyl phosphate => L-Histidinol phosphate. L-Histidinol phosphate + 2-Oxoglutarate <=> 3-(Imidazol-4-yl)-2-oxopropyl phosphate + L-Glutamate (R03243, EC 2.6.1.9). Catalysed by histidinol-phosphate aminotransferase: hisC (G9X63_10575).
Step 8: L-Histidinol phosphate => L-Histidinol. L-Histidinol phosphate + H2O <=> L-Histidinol + Orthophosphate (R03013, EC 3.1.3.15). Catalysed by imidazoleglycerol-phosphate dehydratase / histidinol-phosphatase: hisB.
Step 9: L-Histidinol => L-Histidinal. L-Histidinol + NAD+ <=> L-Histidinal + NADH + H+ (R03012, EC 1.1.1.23). Catalysed by histidinol dehydrogenase: hisD (G9X63_10570).
Step 10: L-Histidinal => L-Histidine. L-Histidinal + H2O + NAD+ <=> L-Histidine + NADH + H+ (R01163, EC 1.1.1.23). Catalysed by histidinol dehydrogenase: hisD.

Reaction sequence 4
Step 1: Chorismate => Anthranilate. Chorismate + Ammonia <=> Anthranilate + Pyruvate + H2O (R00985, EC 4.1.3.27). Catalysed by anthranilate synthase component I: G9X63_01235; anthranilate synthase component II: G9X63_01240. Alternatively: Chorismate + L-Glutamine <=> Anthranilate + Pyruvate + L-Glutamate (R00986, EC 4.1.3.27). Catalysed by anthranilate synthase component I: G9X63_01235; anthranilate synthase component II: G9X63_01240.
Step 2: Anthranilate => N-(5-Phospho-D-ribosyl)anthranilate. N-(5-Phospho-D-ribosyl)anthranilate + Diphosphate <=> Anthranilate + 5-Phospho-alpha-D-ribose 1-diphosphate (R01073, EC 2.4.2.18). Catalysed by anthranilate phosphoribosyltransferase: trpD (G9X63_01245).
Step 3: N-(5-Phospho-D-ribosyl)anthranilate <=> 1-(2-Carboxyphenylamino)-1-deoxy-D-ribulose 5-phosphate (R03509, EC 5.3.1.24). Catalysed by phosphoribosylanthranilate isomerase: G9X63_01255.
Step 4: 1-(2-Carboxyphenylamino)-1-deoxy-D-ribulose 5-phosphate => Indoleglycerol phosphate. 1-(2-Carboxyphenylamino)-1-deoxy-D-ribulose 5-phosphate <=> Indoleglycerol phosphate + CO2 + H2O (R03508, EC 4.1.1.48). Catalysed by indole-3-glycerol phosphate synthase: trpC (G9X63_01250).
Step 5: Indoleglycerol phosphate => L-Tryptophan. L-Serine + Indoleglycerol phosphate <=> L-Tryptophan + D-Glyceraldehyde 3-phosphate + H2O (R02722, EC 4.2.1.20). Catalysed by tryptophan synthase alpha chain: G9X63_01265; tryptophan synthase beta chain: trpB (G9X63_01260).

Reaction sequence 5
Step 1: Glycerone phosphate <=> D-Glyceraldehyde 3-phosphate. D-Glyceraldehyde 3-phosphate <=> Glycerone phosphate (R01015, EC 5.3.1.1). Catalysed by triosephosphate isomerase (TIM): G9X63_05740.
Step 2: D-Glyceraldehyde 3-phosphate <=> 3-Phospho-D-glyceroyl phosphate. D-Glyceraldehyde 3-phosphate + Orthophosphate + NAD+ <=> 3-Phospho-D-glyceroyl phosphate + NADH + H+ (R01061, EC 1.2.1.12). Catalysed by glyceraldehyde 3-phosphate dehydrogenase (phosphorylating): gap (G9X63_09470).
Step 3: 3-Phospho-D-glyceroyl phosphate <=> 3-Phospho-D-glycerate. ATP + 3-Phospho-D-glycerate <=> ADP + 3-Phospho-D-glyceroyl phosphate (R01512, EC 2.7.2.3). Catalysed by phosphoglycerate kinase: G9X63_00850.
Step 4: 3-Phospho-D-glycerate <=> 2-Phospho-D-glycerate. 2-Phospho-D-glycerate <=> 3-Phospho-D-glycerate (R01518, EC 5.4.2.12). Catalysed by 2,3-bisphosphoglycerate-independent phosphoglycerate mutase: G9X63_04385.
Step 5: 2-Phospho-D-glycerate <=> Phosphoenolpyruvate. 2-Phospho-D-glycerate <=> Phosphoenolpyruvate + H2O (R00658, EC 4.2.1.11). Catalysed by enolase 1/2/3: eno (G9X63_04395).
Step 6: Phosphoenolpyruvate => Pyruvate. ATP + Pyruvate <=> ADP + Phosphoenolpyruvate (R00200, EC 2.7.1.40). Catalysed by pyruvate kinase: pyk (G9X63_07755).

Reaction sequence 6
Step 1: L-Aspartate => 4-Phospho-L-aspartate. Reaction R00480 (G9X63_06930, thrA), as in step 1 of reaction sequence 2.
Step 2: 4-Phospho-L-aspartate => L-Aspartate 4-semialdehyde. Reaction R02291 (G9X63_07290), as in step 2 of reaction sequence 2.
Step 3: L-Aspartate 4-semialdehyde => L-Homoserine. L-Homoserine + NAD+ <=> L-Aspartate 4-semialdehyde + NADH + H+ (R01773, EC 1.1.1.3). Catalysed by bifunctional aspartokinase / homoserine dehydrogenase 1: thrA. Alternatively: L-Homoserine + NADP+ <=> L-Aspartate 4-semialdehyde + NADPH + H+ (R01775, EC 1.1.1.3). Catalysed by bifunctional aspartokinase / homoserine dehydrogenase 1: thrA.
Step 4: L-Homoserine => O-Phospho-L-homoserine. ATP + L-Homoserine <=> ADP + O-Phospho-L-homoserine (R01771, EC 2.7.1.39). Catalysed by homoserine kinase: G9X63_09230.
Step 5: O-Phospho-L-homoserine => L-Threonine. O-Phospho-L-homoserine + H2O <=> L-Threonine + Orthophosphate (R01466, EC 4.2.3.1). Catalysed by threonine synthase: thrC (G9X63_05775).

Reaction sequence 7
Step 1: D-Fructose 6-phosphate + D-Glyceraldehyde 3-phosphate <=> D-Erythrose 4-phosphate + D-Xylulose 5-phosphate (R01067, EC 2.2.1.1). Catalysed by transketolase: G9X63_10405, G9X63_10410.
Step 2: D-Erythrose 4-phosphate + D-Fructose 6-phosphate <=> Sedoheptulose 7-phosphate + D-Glyceraldehyde 3-phosphate. Sedoheptulose 7-phosphate + D-Glyceraldehyde 3-phosphate <=> D-Erythrose 4-phosphate + D-Fructose 6-phosphate (R08575, EC 2.2.1.2). Catalysed by transaldolase: fsa (G9X63_08980).
Step 3: Sedoheptulose 7-phosphate + D-Glyceraldehyde 3-phosphate <=> D-Ribose 5-phosphate + D-Xylulose 5-phosphate (R01641, EC 2.2.1.1). Catalysed by transketolase: G9X63_10405, G9X63_10410.
Step 4: D-Xylulose 5-phosphate <=> D-Ribulose 5-phosphate. D-Ribulose 5-phosphate <=> D-Xylulose 5-phosphate (R01529, EC 5.1.3.1). Catalysed by ribulose-phosphate 3-epimerase: G9X63_10200.
Step 5: D-Ribulose 5-phosphate <=> D-Ribose 5-phosphate. D-Ribose 5-phosphate <=> D-Ribulose 5-phosphate (R01056, EC 5.3.1.6). Catalysed by ribose 5-phosphate isomerase B: rpiB (G9X63_00395).

Reaction sequence 8
Step 1: Pyruvate => (R)-2-Methylmalate. Acetyl-CoA + Pyruvate + H2O <=> (R)-2-Methylmalate + CoA (R07399, EC 2.3.3.21). Catalysed by (R)-citramalate synthase: G9X63_10830.
Step 2: (R)-2-Methylmalate => 2-Methylmaleate. (R)-2-Methylmalate <=> 2-Methylmaleate + H2O (R03896, EC 4.2.1.35). Catalysed by 3-isopropylmalate/(R)-2-methylmalate dehydratase large subunit: leuC (G9X63_10840); 3-isopropylmalate/(R)-2-methylmalate dehydratase small subunit: leuD (G9X63_10835).
Step 3: 2-Methylmaleate => D-erythro-3-Methylmalate. 2-Methylmaleate + H2O <=> D-erythro-3-Methylmalate (R03898, EC 4.2.1.35). Catalysed by 3-isopropylmalate/(R)-2-methylmalate dehydratase large subunit: leuC; 3-isopropylmalate/(R)-2-methylmalate dehydratase small subunit: leuD.
Step 4: D-erythro-3-Methylmalate => 2-Oxobutanoate. 2-Oxobutanoate + CO2 + NADH + H+ <=> D-erythro-3-Methylmalate + NAD+ (R00994, EC 1.1.1.85). Catalysed by 3-isopropylmalate dehydrogenase: leuB (G9X63_10825).

Reaction sequence 9
Step 1: Oxaloacetate + Acetyl-CoA => Citrate. Citrate + CoA <=> Acetyl-CoA + H2O + Oxaloacetate (R00351, EC 2.3.3.1). Catalysed by citrate synthase: G9X63_00485.
Step 2: Citrate => Isocitrate. Citrate <=> cis-Aconitate + H2O (R01325, EC 4.2.1.3). Catalysed by aconitate hydratase: G9X63_09965. Then: Isocitrate <=> cis-Aconitate + H2O (R01900, EC 4.2.1.3). Catalysed by aconitate hydratase: G9X63_09965. Alternatively: Citrate <=> Isocitrate (R01324, EC 4.2.1.3). Catalysed by aconitate hydratase: G9X63_09965.
Step 3: Isocitrate => 2-Oxoglutarate. Isocitrate + NADP+ <=> Oxalosuccinate + NADPH + H+ (R01899, EC 1.1.1.42). Catalysed by isocitrate dehydrogenase: G9X63_01865. Then: Oxalosuccinate <=> 2-Oxoglutarate + CO2 (R00268, EC 1.1.1.42). Catalysed by isocitrate dehydrogenase: G9X63_01865. Alternatively: Isocitrate + NADP+ <=> 2-Oxoglutarate + CO2 + NADPH + H+ (R00267, EC 1.1.1.42). Catalysed by isocitrate dehydrogenase: G9X63_01865.

Reaction sequence 10
Step 1: L-Glutamate => L-Glutamyl 5-phosphate. ATP + L-Glutamate <=> ADP + L-Glutamyl 5-phosphate (R00239, EC 2.7.2.11). Catalysed by glutamate 5-kinase: proB (G9X63_03310).
Step 2: L-Glutamyl 5-phosphate => L-Glutamate 5-semialdehyde. L-Glutamate 5-semialdehyde + Orthophosphate + NADP+ <=> L-Glutamyl 5-phosphate + NADPH + H+ (R03313, EC 1.2.1.41). Catalysed by glutamate-5-semialdehyde dehydrogenase: G9X63_08295.
Step 3: L-Glutamate 5-semialdehyde => (S)-1-Pyrroline-5-carboxylate. L-Glutamate 5-semialdehyde <=> (S)-1-Pyrroline-5-carboxylate + H2O (R03314). Non-enzymatic.
Step 4: (S)-1-Pyrroline-5-carboxylate => L-Proline. L-Proline + NADP+ <=> (S)-1-Pyrroline-5-carboxylate + NADPH + H+ (R01251, EC 1.5.1.2). Catalysed by pyrroline-5-carboxylate reductase: G9X63_01010.

Reaction sequence 11 (genes listed for only part of it)
Step 1: L-Aspartate => 4-Phospho-L-aspartate. Reaction R00480 (G9X63_06930, thrA), as in step 1 of reaction sequence 2.
Step 2: 4-Phospho-L-aspartate => L-Aspartate 4-semialdehyde. Reaction R02291 (G9X63_07290), as in step 2 of reaction sequence 2.
Step 3: L-Aspartate 4-semialdehyde => (2S,4S)-4-Hydroxy-2,3,4,5-tetrahydrodipicolinate. Reaction R10147 (G9X63_10190), as in step 3 of reaction sequence 2.
Step 4: (2S,4S)-4-Hydroxy-2,3,4,5-tetrahydrodipicolinate => 2,3,4,5-Tetrahydrodipicolinate. Reaction R04198 (dapB), as in step 4 of reaction sequence 2. Alternatively: Reaction R04199 (dapB), as in step 4 of reaction sequence 2.
Step 5: 2,3,4,5-Tetrahydrodipicolinate => N-Succinyl-2-L-amino-6-oxoheptanedioate. Succinyl-CoA + 2,3,4,5-Tetrahydrodipicolinate + H2O <=> CoA + N-Succinyl-2-L-amino-6-oxoheptanedioate (R04365, EC 2.3.1.117). Catalysed by 2,3,4,5-tetrahydropyridine-2,6-dicarboxylate N-succinyltransferase: G9X63_09465.
Step 6: N-Succinyl-2-L-amino-6-oxoheptanedioate => N-Succinyl-LL-2,6-diaminoheptanedioate. N-Succinyl-LL-2,6-diaminoheptanedioate + 2-Oxoglutarate <=> N-Succinyl-2-L-amino-6-oxoheptanedioate + L-Glutamate (R04475, EC 2.6.1.17). Catalysed by acetylornithine/N-succinyldiaminopimelate aminotransferase: G9X63_03285.
Step 7: N-Succinyl-LL-2,6-diaminoheptanedioate => LL-2,6-Diaminoheptanedioate. Reaction R02734. No gene is listed for this step.
Step 8: LL-2,6-Diaminoheptanedioate => meso-2,6-Diaminoheptanedioate. Reaction R02735 (G9X63_02790), as in step 6 of reaction sequence 2.
Step 9: meso-2,6-Diaminoheptanedioate => L-Lysine. Reaction R00451 (lysA), as in step 7 of reaction sequence 2.

Reaction sequence 12 (genes listed for only part of it)
Step 1: L-Aspartate => 4-Phospho-L-aspartate. Reaction R00480 (G9X63_06930, thrA), as in step 1 of reaction sequence 2.
Step 2: 4-Phospho-L-aspartate => L-Aspartate 4-semialdehyde. Reaction R02291 (G9X63_07290), as in step 2 of reaction sequence 2.
Step 3: L-Aspartate 4-semialdehyde => L-Homoserine. Reaction R01773 (thrA), as in step 3 of reaction sequence 6. Alternatively: Reaction R01775 (thrA), as in step 3 of reaction sequence 6.
Step 4: L-Homoserine => O-Succinyl-L-homoserine. Succinyl-CoA + L-Homoserine <=> CoA + O-Succinyl-L-homoserine (R01777, EC 2.3.1.46). Catalysed by homoserine O-acetyltransferase/O-succinyltransferase: metX (G9X63_02065).
Step 5: O-Succinyl-L-homoserine => L-Cystathionine. O-Succinyl-L-homoserine + L-Cysteine <=> L-Cystathionine + Succinate (R03260, EC 2.5.1.48). Catalysed by cystathionine gamma-synthase: G9X63_04070.
Step 6: From the product of step 3: L-Homoserine => O-Phospho-L-homoserine. Reaction R01771 (G9X63_09230), as in step 4 of reaction sequence 6.
Step 7: O-Phospho-L-homoserine => L-Cystathionine. Reaction R13363. No gene is listed for this step.
Step 8: L-Cystathionine => L-Homocysteine. Reaction R01286. No gene is listed for this step.
Step 9: L-Homocysteine => L-Methionine. 5-Methyltetrahydrofolate + L-Homocysteine <=> Tetrahydrofolate + L-Methionine (R00946, EC 2.1.1.13). Catalysed by 5-methyltetrahydrofolate--homocysteine methyltransferase: metH (G9X63_09040).

Reaction sequence 13 (genes listed for only part of it)
Step 1: L-Glutamate => N-Acetyl-L-glutamate. Reaction R00259. No gene is listed for this step.
Step 2: N-Acetyl-L-glutamate => N-Acetyl-L-glutamate 5-phosphate. ATP + N-Acetyl-L-glutamate <=> ADP + N-Acetyl-L-glutamate 5-phosphate (R02649, EC 2.7.2.8). Catalysed by acetylglutamate kinase: argB (G9X63_07905).
Step 3: N-Acetyl-L-glutamate 5-phosphate => N-Acetyl-L-glutamate 5-semialdehyde. N-Acetyl-L-glutamate 5-semialdehyde + Orthophosphate + NADP+ <=> N-Acetyl-L-glutamate 5-phosphate + NADPH + H+ (R03443, EC 1.2.1.38). Catalysed by N-acetyl-gamma-glutamyl-phosphate reductase: G9X63_03290.
Step 4: N-Acetyl-L-glutamate 5-semialdehyde => N-Acetylornithine. N-Acetylornithine + 2-Oxoglutarate <=> N-Acetyl-L-glutamate 5-semialdehyde + L-Glutamate (R02283, EC 2.6.1.11). Catalysed by acetylornithine/N-succinyldiaminopimelate aminotransferase: G9X63_03285.
Step 5: N-Acetylornithine + Carbamoyl phosphate => N-Acetyl-L-citrulline. Reaction R07245. No gene is listed for this step.
Step 6: N-Acetyl-L-citrulline => L-Citrulline. N-Acetyl-L-citrulline + H2O <=> Acetate + L-Citrulline (R09107, EC 3.5.1.16). Catalysed by acetylornithine deacetylase: G9X63_07900.
Step 7: L-Citrulline + L-Aspartate => N-(L-Arginino)succinate. ATP + L-Citrulline + L-Aspartate <=> AMP + Diphosphate + N-(L-Arginino)succinate (R01954, EC 6.3.4.5). Catalysed by argininosuccinate synthase: argG (G9X63_03295).
Step 8: N-(L-Arginino)succinate => L-Arginine + Fumarate. N-(L-Arginino)succinate <=> Fumarate + L-Arginine (R01086, EC 4.3.2.1). Catalysed by argininosuccinate lyase: argH (G9X63_07895).

Reaction sequence 14 (genes listed for only part of it)
Step 1: Phosphoenolpyruvate + D-Erythrose 4-phosphate => 2-Dehydro-3-deoxy-D-arabino-heptonate 7-phosphate. Reaction R01826. No gene is listed for this step.
Step 2: 2-Dehydro-3-deoxy-D-arabino-heptonate 7-phosphate => 3-Dehydroquinate. 2-Dehydro-3-deoxy-D-arabino-heptonate 7-phosphate <=> 3-Dehydroquinate + Orthophosphate (R03083, EC 4.2.3.4). Catalysed by 3-dehydroquinate synthase: aroB (G9X63_03405), G9X63_03795.
Step 3: 3-Dehydroquinate => 3-Dehydroshikimate. 3-Dehydroquinate <=> 3-Dehydroshikimate + H2O (R03084, EC 4.2.1.10). Catalysed by 3-dehydroquinate dehydratase II: aroQ (G9X63_03680).
Step 4: 3-Dehydroshikimate => Shikimate. Reaction R02413. No gene is listed for this step.
Step 5: Shikimate => Shikimate 3-phosphate. ATP + Shikimate <=> ADP + Shikimate 3-phosphate (R02412, EC 2.7.1.71). Catalysed by shikimate kinase: G9X63_03620.
Step 6: Shikimate 3-phosphate => 5-O-(1-Carboxyvinyl)-3-phosphoshikimate. Phosphoenolpyruvate + Shikimate 3-phosphate <=> Orthophosphate + 5-O-(1-Carboxyvinyl)-3-phosphoshikimate (R03460, EC 2.5.1.19). Catalysed by 3-phosphoshikimate 1-carboxyvinyltransferase: G9X63_01795.
Step 7: 5-O-(1-Carboxyvinyl)-3-phosphoshikimate => Chorismate. 5-O-(1-Carboxyvinyl)-3-phosphoshikimate <=> Chorismate + Orthophosphate (R01714, EC 4.2.3.5). Catalysed by chorismate synthase: aroC (G9X63_01545).

Reaction sequence 15
Step 1: Chorismate <=> Prephenate (R01715, EC 5.4.99.5). Catalysed by chorismate mutase: G9X63_03375; chorismate mutase / prephenate dehydratase: pheA (G9X63_10335).
Step 2: Prephenate => Phenylpyruvate. Prephenate <=> Phenylpyruvate + H2O + CO2 (R01373, EC 4.2.1.51). Catalysed by chorismate mutase / prephenate dehydratase: pheA.
Step 3: Phenylpyruvate => L-Phenylalanine. L-Phenylalanine + 2-Oxoglutarate <=> Phenylpyruvate + L-Glutamate (R00694, EC 2.6.1.1, 2.6.1.9). Catalysed by aspartate aminotransferase: G9X63_01750; histidinol-phosphate aminotransferase: hisC.

Reaction sequence 16 (genes listed for only part of it)
Step 1: 3-Phospho-D-glycerate <=> 3-Phosphonooxypyruvate. 3-Phospho-D-glycerate + NAD+ <=> 3-Phosphonooxypyruvate + NADH + H+ (R01513, EC 1.1.1.95). Catalysed by D-3-phosphoglycerate dehydrogenase / 2-oxoglutarate reductase: serA (G9X63_02180), G9X63_08930.
Step 2: 3-Phosphonooxypyruvate <=> O-Phospho-L-serine. O-Phospho-L-serine + 2-Oxoglutarate <=> 3-Phosphonooxypyruvate + L-Glutamate (R04173, EC 2.6.1.52). Catalysed by phosphoserine aminotransferase: G9X63_02185, serC (G9X63_04570).
Step 3: O-Phospho-L-serine => L-Serine. Reaction R00582. No gene is listed for this step.

Reaction sequence 17 (genes listed for only part of it)
Step 1: D-Ribulose 5-phosphate + Formaldehyde <=> D-arabino-Hex-3-ulose 6-phosphate. Reaction R05338. No gene is listed for this step.
Step 2: D-arabino-Hex-3-ulose 6-phosphate <=> D-Fructose 6-phosphate. Reaction R05339. No gene is listed for this step.
Step 3: D-Fructose 6-phosphate <=> D-Fructose 1,6-bisphosphate. ATP + D-Fructose 6-phosphate <=> ADP + D-Fructose 1,6-bisphosphate (R00756, EC 2.7.1.11). Catalysed by 6-phosphofructokinase 1: pfkA (G9X63_10810).
Step 4: D-Fructose 1,6-bisphosphate <=> D-Glyceraldehyde 3-phosphate. D-Fructose 1,6-bisphosphate <=> Glycerone phosphate + D-Glyceraldehyde 3-phosphate (R01068, EC 4.1.2.13). Catalysed by fructose-bisphosphate aldolase, class II: fbaA (G9X63_06085).

Further reactions
L-Threonine => 2-Oxobutanoate. L-Threonine <=> 2-Oxobutanoate + Ammonia (R00996, EC 4.3.1.19). Catalysed by threonine dehydratase: ilvA (G9X63_07670).
L-Methionine => S-Adenosyl-L-methionine. Orthophosphate + Diphosphate + S-Adenosyl-L-methionine <=> ATP + L-Methionine + H2O (R00177, EC 2.5.1.6). Catalysed by S-adenosylmethionine synthetase: G9X63_00835.
N-Acetylornithine => L-Ornithine. N-Acetylornithine + H2O <=> Acetate + L-Ornithine (R00669, EC 3.5.1.16). Catalysed by acetylornithine deacetylase: G9X63_07900.
3-(4-Hydroxyphenyl)pyruvate => L-Tyrosine. L-Tyrosine + 2-Oxoglutarate <=> 3-(4-Hydroxyphenyl)pyruvate + L-Glutamate (R00734, EC 2.6.1.1, 2.6.1.9). Catalysed by aspartate aminotransferase: G9X63_01750; histidinol-phosphate aminotransferase: hisC.
L-Arogenate => L-Phenylalanine. L-Arogenate <=> L-Phenylalanine + H2O + CO2 (R00691, EC 4.2.1.51). Catalysed by chorismate mutase / prephenate dehydratase: pheA.
L-Serine => O-Acetyl-L-serine. L-Serine + Acetyl-CoA <=> O-Acetyl-L-serine + CoA (R00586, EC 2.3.1.30). Catalysed by serine O-acetyltransferase: G9X63_03990.
D-Ribose 5-phosphate => 5-Phospho-alpha-D-ribose 1-diphosphate. ATP + D-Ribose 5-phosphate <=> AMP + 5-Phospho-alpha-D-ribose 1-diphosphate (R01049, EC 2.7.6.1). Catalysed by ribose-phosphate pyrophosphokinase: G9X63_09960.
Pyruvate => Oxaloacetate. ATP + Pyruvate + HCO3- <=> ADP + Orthophosphate + Oxaloacetate (R00344, EC 6.4.1.1). Catalysed by pyruvate carboxylase: G9X63_08940.
3-Methyl-2-oxobutanoic acid => alpha-Isopropylmalate. alpha-Isopropylmalate + CoA <=> Acetyl-CoA + 3-Methyl-2-oxobutanoic acid + H2O (R01213, EC 2.3.3.13). Catalysed by 2-isopropylmalate synthase: G9X63_07675.
alpha-Isopropylmalate => (2R,3S)-3-Isopropylmalate. (2R,3S)-3-Isopropylmalate <=> alpha-Isopropylmalate (R10170, EC 4.2.1.33). Catalysed by 3-isopropylmalate/(R)-2-methylmalate dehydratase large subunit: leuC; 3-isopropylmalate/(R)-2-methylmalate dehydratase small subunit: leuD.
(2R,3S)-3-Isopropylmalate => 4-Methyl-2-oxopentanoate. (2R,3S)-3-Isopropylmalate + NAD+ <=> 4-Methyl-2-oxopentanoate + CO2 + NADH + H+ (R10052, EC 1.1.1.85). Catalysed by 3-isopropylmalate dehydrogenase: leuB.
L-Aspartate <=> Oxaloacetate. L-Aspartate + 2-Oxoglutarate <=> Oxaloacetate + L-Glutamate (R00355, EC 2.6.1.1). Catalysed by aspartate aminotransferase: G9X63_01750.
L-Glutamate => L-Glutamine. ATP + L-Glutamate + Ammonia <=> ADP + Orthophosphate + L-Glutamine (R00253, EC 6.3.1.2). Catalysed by glutamine synthetase: G9X63_09880, G9X63_09885.
L-Glutamine => L-Glutamate. 2 L-Glutamate + NADP+ <=> L-Glutamine + 2-Oxoglutarate + NADPH + H+ (R00114, EC 1.4.1.13). Catalysed by glutamate synthase (NADPH) large chain: gltB (G9X63_10360); glutamate synthase (NADPH) small chain: G9X63_10355.
L-Threonine <=> Glycine. L-Threonine <=> Glycine + Acetaldehyde (R00751, EC 4.1.2.48). Catalysed by threonine aldolase: G9X63_00140.
Glycine <=> L-Serine. 5,10-Methylenetetrahydrofolate + Glycine + H2O <=> Tetrahydrofolate + L-Serine (R00945, EC 2.1.2.1). Catalysed by glycine hydroxymethyltransferase: G9X63_01370.
L-Serine => Pyruvate. L-Serine <=> Pyruvate + Ammonia (R00220, EC 4.3.1.19). Catalysed by threonine dehydratase: ilvA.
2-Oxoglutarate <=> L-Glutamate. L-Alanine + 2-Oxoglutarate <=> Pyruvate + L-Glutamate (R00258, EC 2.6.1.2). Catalysed by alanine-synthesizing transaminase: G9X63_10385.
(S)-1-Pyrroline-5-carboxylate => L-Proline. L-Proline + NAD+ <=> (S)-1-Pyrroline-5-carboxylate + NADH + H+ (R01248, EC 1.5.1.2). Catalysed by pyrroline-5-carboxylate reductase: G9X63_01010.
O-Acetyl-L-serine => S-Sulfo-L-cysteine. O-Acetyl-L-serine + Thiosulfate <=> S-Sulfo-L-cysteine + Acetate (R03132, EC 2.5.1.144). Catalysed by S-sulfo-L-cysteine synthase (O-acetyl-L-serine-dependent): cysM (G9X63_03995).
L-Histidinol => L-Histidine. L-Histidinol + 2 NAD+ + H2O <=> L-Histidine + 2 NADH + 2 H+ (R01158, EC 1.1.1.23). Catalysed by histidinol dehydrogenase: hisD.
L-Leucine <=> 4-Methyl-2-oxopentanoate. L-Leucine + 2-Oxoglutarate <=> 4-Methyl-2-oxopentanoate + L-Glutamate (R01090, EC 2.6.1.42). Catalysed by branched-chain amino acid aminotransferase: G9X63_00940.

The pathway described above: Biosynthesis of amino acids - Aquirufa antheringensis
KEGG pathway aanh01230
Class: Pathway map

This map presents a modular architecture of the biosynthesis pathways of twenty amino acids, which may be viewed as consisting of the core part and its extensions. The core part is the KEGG module for conversion of three-carbon compounds from glyceraldehyde-3P to pyruvate, together with the pathways around serine and glycine. This KEGG module is the most conserved one in the KEGG MODULE database and is found in almost all the completely sequenced genomes. The extensions are the pathways containing the reaction modules RM001, RM033, RM032, and RM002 for biosynthesis of branched-chain amino acids (left) and basic amino acids (bottom), and the pathways for biosynthesis of histidine and aromatic amino acids (top right). It is interesting to note that the so-called essential amino acids that cannot be synthesized in human and other organisms generally appear in these extensions. Furthermore, the bottom extension of basic amino acids appears to be most divergent containing multiple pathways for lysine biosynthesis and multiple gene sets for arginine biosynthesis.

Modules complete in this genome
Lysine biosynthesis, DAP aminotransferase pathway, aspartate => lysine (M00527)
Valine/isoleucine biosynthesis, pyruvate => valine / 2-oxobutanoate => isoleucine (M00019)
Tryptophan biosynthesis, chorismate => tryptophan (M00023)
Histidine biosynthesis, PRPP => histidine (M00026)
Citrate cycle, first carbon oxidation, oxaloacetate => 2-oxoglutarate (M00010)
Glycolysis, core module involving three-carbon compounds (M00002)
PRPP biosynthesis, ribose-5P => PRPP (M00005)
Pentose phosphate pathway, non-oxidative phase, fructose-6P => ribose-5P (M00007)
Proline biosynthesis, glutamate => proline (M00015)
Threonine biosynthesis, aspartate => homoserine => threonine (M00018)
Isoleucine biosynthesis, pyruvate => 2-oxobutanoate (M00535)
Isoleucine biosynthesis, threonine => 2-oxobutanoate => isoleucine (M00570)
Leucine biosynthesis, 2-oxoisovalerate => 2-oxoisocaproate (M00432)
